One subsystem of Path2Models BMID000000140483, a genome-scale metabolic model of Yersinia pseudotuberculosis serotype IB (strain PB1/+): 5 reactions and 6 genes.
The model assigns no subsystems; reactions are grouped by the KEGG pathway of their KEGG reaction, so a group may be only a fragment of its pathway. Arrows are two-way because the pipeline did not curate directions.

1. R07899, EC 2.3.1.16
   CoA + OPC4-3-ketoacyl-CoA <=> acetyl-CoA(4-) + jasmonoyl-CoA  (intracellular)
   Genes: YPTS_0282 or YPTS_2734 or MetaCyc_GHIH_375_MONOMER or MetaCyc_GHIH_2861_MONOMER
   KEGG R07899

2. R07895, EC 2.3.1.16
   CoA + OPC6-3-ketoacyl-CoA <=> acetyl-CoA(4-) + OPC4-CoA  (intracellular)
   Genes: YPTS_0282 or YPTS_2734 or MetaCyc_GHIH_375_MONOMER or MetaCyc_GHIH_2861_MONOMER
   KEGG R07895

3. R07891, EC 2.3.1.16
   CoA + OPC8-3-ketoacyl-CoA <=> acetyl-CoA(4-) + OPC6-CoA  (intracellular)
   Genes: YPTS_0282 or YPTS_2734 or MetaCyc_GHIH_375_MONOMER or MetaCyc_GHIH_2861_MONOMER
   KEGG R07891

4. R07859, EC 3.1.1.4
   alpha-linolenate + 1-acylglycerophosphocholine <=> a 1,2-diacyl-sn-glycero-3-phosphocholine + H2O  (intracellular)
   Genes: YPTS_0216 or MetaCyc_GHIH_310_MONOMER
   KEGG R07859

5. R07860, EC 3.1.1.32
   2-acylglycerophosphocholine + alpha-linolenate <=> a 1,2-diacyl-sn-glycero-3-phosphocholine + H2O  (intracellular)
   Genes: YPTS_0216
   KEGG R07860

Genes: YPTS_0282, YPTS_2734, MetaCyc_GHIH_375_MONOMER, MetaCyc_GHIH_2861_MONOMER, YPTS_0216, MetaCyc_GHIH_310_MONOMER

Subsystem: alpha-Linolenic acid metabolism